ModelinRefCondition_pgp180_c (bgoli/cbmpy-dev): Terpenoid backbone biosynthesis
Organism: an organism or community that the file does not name
3 reactions.
The model file names no subsystems; reactions are grouped by the subsystem or pathway that their identifiers have in BiGG, VMH, KEGG or MetaCyc, so a group may be only a fragment of its pathway.

1. 2C-methyl-D-erythritol 2,4 cyclodiphosphate dehydratase
   Nicotinamide adenine dinucleotide phosphate - reduced + 2-C-methyl-D-erythritol 2,4-cyclodiphosphate -> H2O + Nicotinamide adenine dinucleotide phosphate + 1-hydroxy-2-methyl-2-(E)-butenyl 4-diphosphate  (cytosol)

2. 1-hydroxy-2-methyl-2-(E)-butenyl 4-diphosphate reductase (ipdp), EC 1.17.1.2
   H+ + Nicotinamide adenine dinucleotide phosphate - reduced + 1-hydroxy-2-methyl-2-(E)-butenyl 4-diphosphate -> H2O + Nicotinamide adenine dinucleotide phosphate + Isopentenyl diphosphate  (cytosol)

3. 1-hydroxy-2-methyl-2-(E)-butenyl 4-diphosphate reductase (dmpp), EC 1.17.1.2
   H+ + Nicotinamide adenine dinucleotide phosphate - reduced + 1-hydroxy-2-methyl-2-(E)-butenyl 4-diphosphate -> H2O + Nicotinamide adenine dinucleotide phosphate + Dimethylallyl diphosphate  (cytosol)